Lightreactions in an organism or community that the file does not name (part 25 of 45)
Subsystem of Model Exported from COBRA Toolbox (emilpaulitz/PCM), a genome-scale metabolic model of an organism or community that the file does not name. It holds 1506 reactions and 120 genes.

948. photosystem II (PSII_h_EXP_356), EC 1.10.3.9
   2 H2O, water [chloroplast] + 4 H+, proton [chloroplast] + 4 Photon [chloroplast] + 2 Plastoquinone-9 [chloroplast] + 0.00586738 prot_G00210 [chloroplast] + 0.00847227 prot_G00221 [chloroplast] + 0.0043989 prot_G00256 [chloroplast] + 0.00851752 prot_G00338 [chloroplast] + 0.00354605 prot_G00504 [chloroplast] + 0.00411388 prot_G00621 [chloroplast] + 0.00334461 prot_G00713 [chloroplast] + 0.0106049 prot_G00799 [chloroplast] + 0.00721216 prot_G01132 [chloroplast] + 0.0170967 prot_G01548 [chloroplast] + 0.0033811 prot_G01571 [chloroplast] + 0.00330264 prot_G01630 [chloroplast] + 0.0254391 prot_G01638 [chloroplast] + 0.0112498 prot_G01666 [chloroplast] + 0.0118793 prot_G01703 [chloroplast] + 0.00150243 prot_P56781 [chloroplast] + 0.0025454 prot_P56782 [chloroplast] + 0.00239724 prot_P56790 [chloroplast] + 0.00163125 prot_P60129 [chloroplast] + 0.00139477 prot_P61839 [chloroplast] + 0.00161446 prot_P62095 [chloroplast] + 0.00152104 prot_P62100 [chloroplast] + 0.00138054 prot_P62109 [chloroplast] + 0.00172321 prot_P62113 [chloroplast] -> O2, oxygen [chloroplast] + 4 H+, proton [thylakoidLumen] + 2 Plastoquinol-9 [chloroplast]
   Genes: ATIshikawa_CG10140 and ATIshikawa_CG10200 and ATIshikawa_CG10440 and ATIshikawa_CG11170 and ATIshikawa_CG11460 and ATIshikawa_CG11470 and ATIshikawa_1G15610 and ATIshikawa_1G42930 and ATIshikawa_1G60460 and ATIshikawa_1G71010 and ATIshikawa_2G14360 and ATIshikawa_2G29790 and ATIshikawa_3G30240 and ATIshikawa_3G46160 and ATIshikawa_4G28850 and AtCg00070 and AtCg00080 and AtCg00220 and AtCg00300 and AtCg00550 and AtCg00560 and AtCg00570 and AtCg00690 and AtCg00700

949. photosystem II (PSII_h_EXP_357), EC 1.10.3.9
   2 H2O, water [chloroplast] + 4 H+, proton [chloroplast] + 4 Photon [chloroplast] + 2 Plastoquinone-9 [chloroplast] + 0.00586738 prot_G00210 [chloroplast] + 0.00847227 prot_G00221 [chloroplast] + 0.0043989 prot_G00256 [chloroplast] + 0.00851752 prot_G00338 [chloroplast] + 0.00354605 prot_G00504 [chloroplast] + 0.00411388 prot_G00621 [chloroplast] + 0.00334461 prot_G00713 [chloroplast] + 0.0106049 prot_G00799 [chloroplast] + 0.00721216 prot_G01132 [chloroplast] + 0.0170967 prot_G01548 [chloroplast] + 0.0118793 prot_G01573 [chloroplast] + 0.00330264 prot_G01630 [chloroplast] + 0.0254391 prot_G01638 [chloroplast] + 0.0112498 prot_G01666 [chloroplast] + 0.0033811 prot_G01706 [chloroplast] + 0.00150243 prot_P56781 [chloroplast] + 0.0025454 prot_P56782 [chloroplast] + 0.00239724 prot_P56790 [chloroplast] + 0.00163125 prot_P60129 [chloroplast] + 0.00139477 prot_P61839 [chloroplast] + 0.00161446 prot_P62095 [chloroplast] + 0.00152104 prot_P62100 [chloroplast] + 0.00138054 prot_P62109 [chloroplast] + 0.00172321 prot_P62113 [chloroplast] -> O2, oxygen [chloroplast] + 4 H+, proton [thylakoidLumen] + 2 Plastoquinol-9 [chloroplast]
   Genes: ATIshikawa_CG10200 and ATIshikawa_CG10250 and ATIshikawa_CG10440 and ATIshikawa_CG11170 and ATIshikawa_CG11350 and ATIshikawa_CG11460 and ATIshikawa_1G15610 and ATIshikawa_1G42930 and ATIshikawa_1G60460 and ATIshikawa_1G71010 and ATIshikawa_2G14360 and ATIshikawa_2G29790 and ATIshikawa_3G30240 and ATIshikawa_3G46160 and ATIshikawa_4G28850 and AtCg00070 and AtCg00080 and AtCg00220 and AtCg00300 and AtCg00550 and AtCg00560 and AtCg00570 and AtCg00690 and AtCg00700

950. photosystem II (PSII_h_EXP_358), EC 1.10.3.9
   2 H2O, water [chloroplast] + 4 H+, proton [chloroplast] + 4 Photon [chloroplast] + 2 Plastoquinone-9 [chloroplast] + 0.00586738 prot_G00210 [chloroplast] + 0.00847227 prot_G00221 [chloroplast] + 0.0043989 prot_G00256 [chloroplast] + 0.00851752 prot_G00338 [chloroplast] + 0.00354605 prot_G00504 [chloroplast] + 0.00411388 prot_G00621 [chloroplast] + 0.00334461 prot_G00713 [chloroplast] + 0.0106049 prot_G00799 [chloroplast] + 0.00721216 prot_G01132 [chloroplast] + 0.0033811 prot_G01571 [chloroplast] + 0.0118793 prot_G01573 [chloroplast] + 0.00330264 prot_G01630 [chloroplast] + 0.0254391 prot_G01638 [chloroplast] + 0.0170967 prot_G01661 [chloroplast] + 0.0112498 prot_G01666 [chloroplast] + 0.00150243 prot_P56781 [chloroplast] + 0.0025454 prot_P56782 [chloroplast] + 0.00239724 prot_P56790 [chloroplast] + 0.00163125 prot_P60129 [chloroplast] + 0.00139477 prot_P61839 [chloroplast] + 0.00161446 prot_P62095 [chloroplast] + 0.00152104 prot_P62100 [chloroplast] + 0.00138054 prot_P62109 [chloroplast] + 0.00172321 prot_P62113 [chloroplast] -> O2, oxygen [chloroplast] + 4 H+, proton [thylakoidLumen] + 2 Plastoquinol-9 [chloroplast]
   Genes: ATIshikawa_CG10200 and ATIshikawa_CG10250 and ATIshikawa_CG10440 and ATIshikawa_CG11170 and ATIshikawa_CG11340 and ATIshikawa_CG11470 and ATIshikawa_1G15610 and ATIshikawa_1G42930 and ATIshikawa_1G60460 and ATIshikawa_1G71010 and ATIshikawa_2G14360 and ATIshikawa_2G29790 and ATIshikawa_3G30240 and ATIshikawa_3G46160 and ATIshikawa_4G28850 and AtCg00070 and AtCg00080 and AtCg00220 and AtCg00300 and AtCg00550 and AtCg00560 and AtCg00570 and AtCg00690 and AtCg00700

951. photosystem II (PSII_h_EXP_359), EC 1.10.3.9
   2 H2O, water [chloroplast] + 4 H+, proton [chloroplast] + 4 Photon [chloroplast] + 2 Plastoquinone-9 [chloroplast] + 0.00586738 prot_G00210 [chloroplast] + 0.00847227 prot_G00221 [chloroplast] + 0.0043989 prot_G00256 [chloroplast] + 0.00851752 prot_G00338 [chloroplast] + 0.00354605 prot_G00504 [chloroplast] + 0.00411388 prot_G00621 [chloroplast] + 0.00334461 prot_G00713 [chloroplast] + 0.0106049 prot_G00799 [chloroplast] + 0.00721216 prot_G01132 [chloroplast] + 0.0263364 prot_G01553 [chloroplast] + 0.0118793 prot_G01577 [chloroplast] + 0.00330264 prot_G01630 [chloroplast] + 0.0170967 prot_G01661 [chloroplast] + 0.0112498 prot_G01666 [chloroplast] + 0.0033811 prot_G01706 [chloroplast] + 0.00150243 prot_P56781 [chloroplast] + 0.0025454 prot_P56782 [chloroplast] + 0.00239724 prot_P56790 [chloroplast] + 0.00163125 prot_P60129 [chloroplast] + 0.00139477 prot_P61839 [chloroplast] + 0.00161446 prot_P62095 [chloroplast] + 0.00152104 prot_P62100 [chloroplast] + 0.00138054 prot_P62109 [chloroplast] + 0.00172321 prot_P62113 [chloroplast] -> O2, oxygen [chloroplast] + 4 H+, proton [thylakoidLumen] + 2 Plastoquinol-9 [chloroplast]
   Genes: ATIshikawa_CG10010 and ATIshikawa_CG10200 and ATIshikawa_CG10790 and ATIshikawa_CG11170 and ATIshikawa_CG11340 and ATIshikawa_CG11350 and ATIshikawa_1G15610 and ATIshikawa_1G42930 and ATIshikawa_1G60460 and ATIshikawa_1G71010 and ATIshikawa_2G14360 and ATIshikawa_2G29790 and ATIshikawa_3G30240 and ATIshikawa_3G46160 and ATIshikawa_4G28850 and AtCg00070 and AtCg00080 and AtCg00220 and AtCg00300 and AtCg00550 and AtCg00560 and AtCg00570 and AtCg00690 and AtCg00700

952. photosystem II (PSII_h_EXP_36), EC 1.10.3.9
   2 H2O, water [chloroplast] + 4 H+, proton [chloroplast] + 4 Photon [chloroplast] + 2 Plastoquinone-9 [chloroplast] + 0.00586738 prot_G00210 [chloroplast] + 0.00847227 prot_G00221 [chloroplast] + 0.0043989 prot_G00256 [chloroplast] + 0.00851752 prot_G00338 [chloroplast] + 0.00354605 prot_G00504 [chloroplast] + 0.00411388 prot_G00621 [chloroplast] + 0.00334461 prot_G00713 [chloroplast] + 0.00721216 prot_G01132 [chloroplast] + 0.0106338 prot_G01526 [chloroplast] + 0.0170967 prot_G01548 [chloroplast] + 0.0033811 prot_G01571 [chloroplast] + 0.0118793 prot_G01573 [chloroplast] + 0.0254697 prot_G01602 [chloroplast] + 0.00330264 prot_G01630 [chloroplast] + 0.0112498 prot_G01666 [chloroplast] + 0.00150243 prot_P56781 [chloroplast] + 0.0025454 prot_P56782 [chloroplast] + 0.00239724 prot_P56790 [chloroplast] + 0.00163125 prot_P60129 [chloroplast] + 0.00139477 prot_P61839 [chloroplast] + 0.00161446 prot_P62095 [chloroplast] + 0.00152104 prot_P62100 [chloroplast] + 0.00138054 prot_P62109 [chloroplast] + 0.00172321 prot_P62113 [chloroplast] -> O2, oxygen [chloroplast] + 4 H+, proton [thylakoidLumen] + 2 Plastoquinol-9 [chloroplast]
   Genes: ATIshikawa_CG10200 and ATIshikawa_CG10250 and ATIshikawa_CG10300 and ATIshikawa_CG11170 and ATIshikawa_CG11460 and ATIshikawa_CG11470 and ATIshikawa_1G15610 and ATIshikawa_1G42930 and ATIshikawa_1G60460 and ATIshikawa_1G71010 and ATIshikawa_2G14360 and ATIshikawa_2G29790 and ATIshikawa_3G30240 and ATIshikawa_4G28850 and ATIshikawa_5G64990 and AtCg00070 and AtCg00080 and AtCg00220 and AtCg00300 and AtCg00550 and AtCg00560 and AtCg00570 and AtCg00690 and AtCg00700

953. photosystem II (PSII_h_EXP_360), EC 1.10.3.9
   2 H2O, water [chloroplast] + 4 H+, proton [chloroplast] + 4 Photon [chloroplast] + 2 Plastoquinone-9 [chloroplast] + 0.00586738 prot_G00210 [chloroplast] + 0.00847227 prot_G00221 [chloroplast] + 0.0043989 prot_G00256 [chloroplast] + 0.00851752 prot_G00338 [chloroplast] + 0.00354605 prot_G00504 [chloroplast] + 0.00411388 prot_G00621 [chloroplast] + 0.00334461 prot_G00713 [chloroplast] + 0.0106049 prot_G00799 [chloroplast] + 0.00721216 prot_G01132 [chloroplast] + 0.0170967 prot_G01548 [chloroplast] + 0.0033811 prot_G01571 [chloroplast] + 0.0118793 prot_G01573 [chloroplast] + 0.0254697 prot_G01602 [chloroplast] + 0.00330264 prot_G01630 [chloroplast] + 0.0112498 prot_G01666 [chloroplast] + 0.00150243 prot_P56781 [chloroplast] + 0.0025454 prot_P56782 [chloroplast] + 0.00239724 prot_P56790 [chloroplast] + 0.00163125 prot_P60129 [chloroplast] + 0.00139477 prot_P61839 [chloroplast] + 0.00161446 prot_P62095 [chloroplast] + 0.00152104 prot_P62100 [chloroplast] + 0.00138054 prot_P62109 [chloroplast] + 0.00172321 prot_P62113 [chloroplast] -> O2, oxygen [chloroplast] + 4 H+, proton [thylakoidLumen] + 2 Plastoquinol-9 [chloroplast]
   Genes: ATIshikawa_CG10200 and ATIshikawa_CG10250 and ATIshikawa_CG10300 and ATIshikawa_CG11170 and ATIshikawa_CG11460 and ATIshikawa_CG11470 and ATIshikawa_1G15610 and ATIshikawa_1G42930 and ATIshikawa_1G60460 and ATIshikawa_1G71010 and ATIshikawa_2G14360 and ATIshikawa_2G29790 and ATIshikawa_3G30240 and ATIshikawa_3G46160 and ATIshikawa_4G28850 and AtCg00070 and AtCg00080 and AtCg00220 and AtCg00300 and AtCg00550 and AtCg00560 and AtCg00570 and AtCg00690 and AtCg00700

954. photosystem II (PSII_h_EXP_361), EC 1.10.3.9
   2 H2O, water [chloroplast] + 4 H+, proton [chloroplast] + 4 Photon [chloroplast] + 2 Plastoquinone-9 [chloroplast] + 0.00586738 prot_G00210 [chloroplast] + 0.00847227 prot_G00221 [chloroplast] + 0.0043989 prot_G00256 [chloroplast] + 0.00851752 prot_G00338 [chloroplast] + 0.00354605 prot_G00504 [chloroplast] + 0.00411388 prot_G00621 [chloroplast] + 0.00334461 prot_G00713 [chloroplast] + 0.0106049 prot_G00799 [chloroplast] + 0.00721216 prot_G01132 [chloroplast] + 0.00330264 prot_G01630 [chloroplast] + 0.0254697 prot_G01643 [chloroplast] + 0.0170967 prot_G01661 [chloroplast] + 0.0112498 prot_G01666 [chloroplast] + 0.0118793 prot_G01703 [chloroplast] + 0.0033811 prot_G01706 [chloroplast] + 0.00150243 prot_P56781 [chloroplast] + 0.0025454 prot_P56782 [chloroplast] + 0.00239724 prot_P56790 [chloroplast] + 0.00163125 prot_P60129 [chloroplast] + 0.00139477 prot_P61839 [chloroplast] + 0.00161446 prot_P62095 [chloroplast] + 0.00152104 prot_P62100 [chloroplast] + 0.00138054 prot_P62109 [chloroplast] + 0.00172321 prot_P62113 [chloroplast] -> O2, oxygen [chloroplast] + 4 H+, proton [thylakoidLumen] + 2 Plastoquinol-9 [chloroplast]
   Genes: ATIshikawa_CG10140 and ATIshikawa_CG10200 and ATIshikawa_CG10640 and ATIshikawa_CG11170 and ATIshikawa_CG11340 and ATIshikawa_CG11350 and ATIshikawa_1G15610 and ATIshikawa_1G42930 and ATIshikawa_1G60460 and ATIshikawa_1G71010 and ATIshikawa_2G14360 and ATIshikawa_2G29790 and ATIshikawa_3G30240 and ATIshikawa_3G46160 and ATIshikawa_4G28850 and AtCg00070 and AtCg00080 and AtCg00220 and AtCg00300 and AtCg00550 and AtCg00560 and AtCg00570 and AtCg00690 and AtCg00700

955. photosystem II (PSII_h_EXP_362), EC 1.10.3.9
   2 H2O, water [chloroplast] + 4 H+, proton [chloroplast] + 4 Photon [chloroplast] + 2 Plastoquinone-9 [chloroplast] + 0.00586738 prot_G00210 [chloroplast] + 0.00847227 prot_G00221 [chloroplast] + 0.0043989 prot_G00256 [chloroplast] + 0.00851752 prot_G00338 [chloroplast] + 0.00354605 prot_G00504 [chloroplast] + 0.00411388 prot_G00621 [chloroplast] + 0.00334461 prot_G00713 [chloroplast] + 0.0106049 prot_G00799 [chloroplast] + 0.00721216 prot_G01132 [chloroplast] + 0.0263364 prot_G01553 [chloroplast] + 0.0033811 prot_G01624 [chloroplast] + 0.00330264 prot_G01630 [chloroplast] + 0.0170967 prot_G01661 [chloroplast] + 0.0112498 prot_G01666 [chloroplast] + 0.0118793 prot_G01703 [chloroplast] + 0.00150243 prot_P56781 [chloroplast] + 0.0025454 prot_P56782 [chloroplast] + 0.00239724 prot_P56790 [chloroplast] + 0.00163125 prot_P60129 [chloroplast] + 0.00139477 prot_P61839 [chloroplast] + 0.00161446 prot_P62095 [chloroplast] + 0.00152104 prot_P62100 [chloroplast] + 0.00138054 prot_P62109 [chloroplast] + 0.00172321 prot_P62113 [chloroplast] -> O2, oxygen [chloroplast] + 4 H+, proton [thylakoidLumen] + 2 Plastoquinol-9 [chloroplast]
   Genes: ATIshikawa_CG10140 and ATIshikawa_CG10200 and ATIshikawa_CG10790 and ATIshikawa_CG11170 and ATIshikawa_CG11190 and ATIshikawa_CG11340 and ATIshikawa_1G15610 and ATIshikawa_1G42930 and ATIshikawa_1G60460 and ATIshikawa_1G71010 and ATIshikawa_2G14360 and ATIshikawa_2G29790 and ATIshikawa_3G30240 and ATIshikawa_3G46160 and ATIshikawa_4G28850 and AtCg00070 and AtCg00080 and AtCg00220 and AtCg00300 and AtCg00550 and AtCg00560 and AtCg00570 and AtCg00690 and AtCg00700

956. photosystem II (PSII_h_EXP_363), EC 1.10.3.9
   2 H2O, water [chloroplast] + 4 H+, proton [chloroplast] + 4 Photon [chloroplast] + 2 Plastoquinone-9 [chloroplast] + 0.00586738 prot_G00210 [chloroplast] + 0.00847227 prot_G00221 [chloroplast] + 0.0043989 prot_G00256 [chloroplast] + 0.00851752 prot_G00338 [chloroplast] + 0.00354605 prot_G00504 [chloroplast] + 0.00411388 prot_G00621 [chloroplast] + 0.00334461 prot_G00713 [chloroplast] + 0.0106049 prot_G00799 [chloroplast] + 0.00721216 prot_G01132 [chloroplast] + 0.0263364 prot_G01553 [chloroplast] + 0.00330264 prot_G01630 [chloroplast] + 0.0112498 prot_G01666 [chloroplast] + 0.0170967 prot_G01700 [chloroplast] + 0.0118793 prot_G01703 [chloroplast] + 0.0033811 prot_G01706 [chloroplast] + 0.00150243 prot_P56781 [chloroplast] + 0.0025454 prot_P56782 [chloroplast] + 0.00239724 prot_P56790 [chloroplast] + 0.00163125 prot_P60129 [chloroplast] + 0.00139477 prot_P61839 [chloroplast] + 0.00161446 prot_P62095 [chloroplast] + 0.00152104 prot_P62100 [chloroplast] + 0.00138054 prot_P62109 [chloroplast] + 0.00172321 prot_P62113 [chloroplast] -> O2, oxygen [chloroplast] + 4 H+, proton [thylakoidLumen] + 2 Plastoquinol-9 [chloroplast]
   Genes: ATIshikawa_CG10140 and ATIshikawa_CG10200 and ATIshikawa_CG10790 and ATIshikawa_CG11170 and ATIshikawa_CG11180 and ATIshikawa_CG11350 and ATIshikawa_1G15610 and ATIshikawa_1G42930 and ATIshikawa_1G60460 and ATIshikawa_1G71010 and ATIshikawa_2G14360 and ATIshikawa_2G29790 and ATIshikawa_3G30240 and ATIshikawa_3G46160 and ATIshikawa_4G28850 and AtCg00070 and AtCg00080 and AtCg00220 and AtCg00300 and AtCg00550 and AtCg00560 and AtCg00570 and AtCg00690 and AtCg00700

957. photosystem II (PSII_h_EXP_364), EC 1.10.3.9
   2 H2O, water [chloroplast] + 4 H+, proton [chloroplast] + 4 Photon [chloroplast] + 2 Plastoquinone-9 [chloroplast] + 0.00586738 prot_G00210 [chloroplast] + 0.00847227 prot_G00221 [chloroplast] + 0.0043989 prot_G00256 [chloroplast] + 0.00851752 prot_G00338 [chloroplast] + 0.00354605 prot_G00504 [chloroplast] + 0.00411388 prot_G00621 [chloroplast] + 0.00334461 prot_G00713 [chloroplast] + 0.0106049 prot_G00799 [chloroplast] + 0.00721216 prot_G01132 [chloroplast] + 0.0170967 prot_G01548 [chloroplast] + 0.00330264 prot_G01630 [chloroplast] + 0.0112498 prot_G01666 [chloroplast] + 0.0118793 prot_G01703 [chloroplast] + 0.0033811 prot_G01706 [chloroplast] + 0.0254697 prot_G01707 [chloroplast] + 0.00150243 prot_P56781 [chloroplast] + 0.0025454 prot_P56782 [chloroplast] + 0.00239724 prot_P56790 [chloroplast] + 0.00163125 prot_P60129 [chloroplast] + 0.00139477 prot_P61839 [chloroplast] + 0.00161446 prot_P62095 [chloroplast] + 0.00152104 prot_P62100 [chloroplast] + 0.00138054 prot_P62109 [chloroplast] + 0.00172321 prot_P62113 [chloroplast] -> O2, oxygen [chloroplast] + 4 H+, proton [thylakoidLumen] + 2 Plastoquinol-9 [chloroplast]
   Genes: ATIshikawa_CG10140 and ATIshikawa_CG10200 and ATIshikawa_CG10510 and ATIshikawa_CG11170 and ATIshikawa_CG11350 and ATIshikawa_CG11460 and ATIshikawa_1G15610 and ATIshikawa_1G42930 and ATIshikawa_1G60460 and ATIshikawa_1G71010 and ATIshikawa_2G14360 and ATIshikawa_2G29790 and ATIshikawa_3G30240 and ATIshikawa_3G46160 and ATIshikawa_4G28850 and AtCg00070 and AtCg00080 and AtCg00220 and AtCg00300 and AtCg00550 and AtCg00560 and AtCg00570 and AtCg00690 and AtCg00700

958. photosystem II (PSII_h_EXP_365), EC 1.10.3.9
   2 H2O, water [chloroplast] + 4 H+, proton [chloroplast] + 4 Photon [chloroplast] + 2 Plastoquinone-9 [chloroplast] + 0.00586738 prot_G00210 [chloroplast] + 0.00847227 prot_G00221 [chloroplast] + 0.0043989 prot_G00256 [chloroplast] + 0.00851752 prot_G00338 [chloroplast] + 0.00354605 prot_G00504 [chloroplast] + 0.00411388 prot_G00621 [chloroplast] + 0.00334461 prot_G00713 [chloroplast] + 0.0106049 prot_G00799 [chloroplast] + 0.00721216 prot_G01132 [chloroplast] + 0.0033811 prot_G01571 [chloroplast] + 0.00330264 prot_G01630 [chloroplast] + 0.0170967 prot_G01661 [chloroplast] + 0.0112498 prot_G01666 [chloroplast] + 0.0118793 prot_G01703 [chloroplast] + 0.0254697 prot_G01707 [chloroplast] + 0.00150243 prot_P56781 [chloroplast] + 0.0025454 prot_P56782 [chloroplast] + 0.00239724 prot_P56790 [chloroplast] + 0.00163125 prot_P60129 [chloroplast] + 0.00139477 prot_P61839 [chloroplast] + 0.00161446 prot_P62095 [chloroplast] + 0.00152104 prot_P62100 [chloroplast] + 0.00138054 prot_P62109 [chloroplast] + 0.00172321 prot_P62113 [chloroplast] -> O2, oxygen [chloroplast] + 4 H+, proton [thylakoidLumen] + 2 Plastoquinol-9 [chloroplast]
   Genes: ATIshikawa_CG10140 and ATIshikawa_CG10200 and ATIshikawa_CG10510 and ATIshikawa_CG11170 and ATIshikawa_CG11340 and ATIshikawa_CG11470 and ATIshikawa_1G15610 and ATIshikawa_1G42930 and ATIshikawa_1G60460 and ATIshikawa_1G71010 and ATIshikawa_2G14360 and ATIshikawa_2G29790 and ATIshikawa_3G30240 and ATIshikawa_3G46160 and ATIshikawa_4G28850 and AtCg00070 and AtCg00080 and AtCg00220 and AtCg00300 and AtCg00550 and AtCg00560 and AtCg00570 and AtCg00690 and AtCg00700

959. photosystem II (PSII_h_EXP_366), EC 1.10.3.9
   2 H2O, water [chloroplast] + 4 H+, proton [chloroplast] + 4 Photon [chloroplast] + 2 Plastoquinone-9 [chloroplast] + 0.00586738 prot_G00210 [chloroplast] + 0.00847227 prot_G00221 [chloroplast] + 0.0043989 prot_G00256 [chloroplast] + 0.00851752 prot_G00338 [chloroplast] + 0.00354605 prot_G00504 [chloroplast] + 0.00411388 prot_G00621 [chloroplast] + 0.00334461 prot_G00713 [chloroplast] + 0.0106049 prot_G00799 [chloroplast] + 0.00721216 prot_G01132 [chloroplast] + 0.0170967 prot_G01548 [chloroplast] + 0.0118793 prot_G01577 [chloroplast] + 0.00330264 prot_G01630 [chloroplast] + 0.0254697 prot_G01643 [chloroplast] + 0.0112498 prot_G01666 [chloroplast] + 0.0033811 prot_G01706 [chloroplast] + 0.00150243 prot_P56781 [chloroplast] + 0.0025454 prot_P56782 [chloroplast] + 0.00239724 prot_P56790 [chloroplast] + 0.00163125 prot_P60129 [chloroplast] + 0.00139477 prot_P61839 [chloroplast] + 0.00161446 prot_P62095 [chloroplast] + 0.00152104 prot_P62100 [chloroplast] + 0.00138054 prot_P62109 [chloroplast] + 0.00172321 prot_P62113 [chloroplast] -> O2, oxygen [chloroplast] + 4 H+, proton [thylakoidLumen] + 2 Plastoquinol-9 [chloroplast]
   Genes: ATIshikawa_CG10010 and ATIshikawa_CG10200 and ATIshikawa_CG10640 and ATIshikawa_CG11170 and ATIshikawa_CG11350 and ATIshikawa_CG11460 and ATIshikawa_1G15610 and ATIshikawa_1G42930 and ATIshikawa_1G60460 and ATIshikawa_1G71010 and ATIshikawa_2G14360 and ATIshikawa_2G29790 and ATIshikawa_3G30240 and ATIshikawa_3G46160 and ATIshikawa_4G28850 and AtCg00070 and AtCg00080 and AtCg00220 and AtCg00300 and AtCg00550 and AtCg00560 and AtCg00570 and AtCg00690 and AtCg00700

960. photosystem II (PSII_h_EXP_367), EC 1.10.3.9
   2 H2O, water [chloroplast] + 4 H+, proton [chloroplast] + 4 Photon [chloroplast] + 2 Plastoquinone-9 [chloroplast] + 0.00586738 prot_G00210 [chloroplast] + 0.00847227 prot_G00221 [chloroplast] + 0.0043989 prot_G00256 [chloroplast] + 0.00851752 prot_G00338 [chloroplast] + 0.00354605 prot_G00504 [chloroplast] + 0.00411388 prot_G00621 [chloroplast] + 0.00334461 prot_G00713 [chloroplast] + 0.0106049 prot_G00799 [chloroplast] + 0.00721216 prot_G01132 [chloroplast] + 0.0033811 prot_G01571 [chloroplast] + 0.0118793 prot_G01577 [chloroplast] + 0.00330264 prot_G01630 [chloroplast] + 0.0254697 prot_G01643 [chloroplast] + 0.0170967 prot_G01661 [chloroplast] + 0.0112498 prot_G01666 [chloroplast] + 0.00150243 prot_P56781 [chloroplast] + 0.0025454 prot_P56782 [chloroplast] + 0.00239724 prot_P56790 [chloroplast] + 0.00163125 prot_P60129 [chloroplast] + 0.00139477 prot_P61839 [chloroplast] + 0.00161446 prot_P62095 [chloroplast] + 0.00152104 prot_P62100 [chloroplast] + 0.00138054 prot_P62109 [chloroplast] + 0.00172321 prot_P62113 [chloroplast] -> O2, oxygen [chloroplast] + 4 H+, proton [thylakoidLumen] + 2 Plastoquinol-9 [chloroplast]
   Genes: ATIshikawa_CG10010 and ATIshikawa_CG10200 and ATIshikawa_CG10640 and ATIshikawa_CG11170 and ATIshikawa_CG11340 and ATIshikawa_CG11470 and ATIshikawa_1G15610 and ATIshikawa_1G42930 and ATIshikawa_1G60460 and ATIshikawa_1G71010 and ATIshikawa_2G14360 and ATIshikawa_2G29790 and ATIshikawa_3G30240 and ATIshikawa_3G46160 and ATIshikawa_4G28850 and AtCg00070 and AtCg00080 and AtCg00220 and AtCg00300 and AtCg00550 and AtCg00560 and AtCg00570 and AtCg00690 and AtCg00700

961. photosystem II (PSII_h_EXP_368), EC 1.10.3.9
   2 H2O, water [chloroplast] + 4 H+, proton [chloroplast] + 4 Photon [chloroplast] + 2 Plastoquinone-9 [chloroplast] + 0.00586738 prot_G00210 [chloroplast] + 0.00847227 prot_G00221 [chloroplast] + 0.0043989 prot_G00256 [chloroplast] + 0.00851752 prot_G00338 [chloroplast] + 0.00354605 prot_G00504 [chloroplast] + 0.00411388 prot_G00621 [chloroplast] + 0.00334461 prot_G00713 [chloroplast] + 0.0106049 prot_G00799 [chloroplast] + 0.00721216 prot_G01132 [chloroplast] + 0.0118793 prot_G01573 [chloroplast] + 0.00330264 prot_G01630 [chloroplast] + 0.0170967 prot_G01661 [chloroplast] + 0.0112498 prot_G01666 [chloroplast] + 0.0033811 prot_G01706 [chloroplast] + 0.0254697 prot_G01707 [chloroplast] + 0.00150243 prot_P56781 [chloroplast] + 0.0025454 prot_P56782 [chloroplast] + 0.00239724 prot_P56790 [chloroplast] + 0.00163125 prot_P60129 [chloroplast] + 0.00139477 prot_P61839 [chloroplast] + 0.00161446 prot_P62095 [chloroplast] + 0.00152104 prot_P62100 [chloroplast] + 0.00138054 prot_P62109 [chloroplast] + 0.00172321 prot_P62113 [chloroplast] -> O2, oxygen [chloroplast] + 4 H+, proton [thylakoidLumen] + 2 Plastoquinol-9 [chloroplast]
   Genes: ATIshikawa_CG10200 and ATIshikawa_CG10250 and ATIshikawa_CG10510 and ATIshikawa_CG11170 and ATIshikawa_CG11340 and ATIshikawa_CG11350 and ATIshikawa_1G15610 and ATIshikawa_1G42930 and ATIshikawa_1G60460 and ATIshikawa_1G71010 and ATIshikawa_2G14360 and ATIshikawa_2G29790 and ATIshikawa_3G30240 and ATIshikawa_3G46160 and ATIshikawa_4G28850 and AtCg00070 and AtCg00080 and AtCg00220 and AtCg00300 and AtCg00550 and AtCg00560 and AtCg00570 and AtCg00690 and AtCg00700

962. photosystem II (PSII_h_EXP_369), EC 1.10.3.9
   2 H2O, water [chloroplast] + 4 H+, proton [chloroplast] + 4 Photon [chloroplast] + 2 Plastoquinone-9 [chloroplast] + 0.00586738 prot_G00210 [chloroplast] + 0.00847227 prot_G00221 [chloroplast] + 0.0043989 prot_G00256 [chloroplast] + 0.00851752 prot_G00338 [chloroplast] + 0.00354605 prot_G00504 [chloroplast] + 0.00411388 prot_G00621 [chloroplast] + 0.00334461 prot_G00713 [chloroplast] + 0.0106049 prot_G00799 [chloroplast] + 0.00721216 prot_G01132 [chloroplast] + 0.0170967 prot_G01548 [chloroplast] + 0.0263364 prot_G01553 [chloroplast] + 0.0118793 prot_G01577 [chloroplast] + 0.0033811 prot_G01624 [chloroplast] + 0.00330264 prot_G01630 [chloroplast] + 0.0112498 prot_G01666 [chloroplast] + 0.00150243 prot_P56781 [chloroplast] + 0.0025454 prot_P56782 [chloroplast] + 0.00239724 prot_P56790 [chloroplast] + 0.00163125 prot_P60129 [chloroplast] + 0.00139477 prot_P61839 [chloroplast] + 0.00161446 prot_P62095 [chloroplast] + 0.00152104 prot_P62100 [chloroplast] + 0.00138054 prot_P62109 [chloroplast] + 0.00172321 prot_P62113 [chloroplast] -> O2, oxygen [chloroplast] + 4 H+, proton [thylakoidLumen] + 2 Plastoquinol-9 [chloroplast]
   Genes: ATIshikawa_CG10010 and ATIshikawa_CG10200 and ATIshikawa_CG10790 and ATIshikawa_CG11170 and ATIshikawa_CG11190 and ATIshikawa_CG11460 and ATIshikawa_1G15610 and ATIshikawa_1G42930 and ATIshikawa_1G60460 and ATIshikawa_1G71010 and ATIshikawa_2G14360 and ATIshikawa_2G29790 and ATIshikawa_3G30240 and ATIshikawa_3G46160 and ATIshikawa_4G28850 and AtCg00070 and AtCg00080 and AtCg00220 and AtCg00300 and AtCg00550 and AtCg00560 and AtCg00570 and AtCg00690 and AtCg00700

963. photosystem II (PSII_h_EXP_37), EC 1.10.3.9
   2 H2O, water [chloroplast] + 4 H+, proton [chloroplast] + 4 Photon [chloroplast] + 2 Plastoquinone-9 [chloroplast] + 0.00586738 prot_G00210 [chloroplast] + 0.00847227 prot_G00221 [chloroplast] + 0.0043989 prot_G00256 [chloroplast] + 0.00851752 prot_G00338 [chloroplast] + 0.00354605 prot_G00504 [chloroplast] + 0.00411388 prot_G00621 [chloroplast] + 0.00334461 prot_G00713 [chloroplast] + 0.00721216 prot_G01132 [chloroplast] + 0.0106338 prot_G01526 [chloroplast] + 0.00330264 prot_G01630 [chloroplast] + 0.0254697 prot_G01643 [chloroplast] + 0.0170967 prot_G01661 [chloroplast] + 0.0112498 prot_G01666 [chloroplast] + 0.0118793 prot_G01703 [chloroplast] + 0.0033811 prot_G01706 [chloroplast] + 0.00150243 prot_P56781 [chloroplast] + 0.0025454 prot_P56782 [chloroplast] + 0.00239724 prot_P56790 [chloroplast] + 0.00163125 prot_P60129 [chloroplast] + 0.00139477 prot_P61839 [chloroplast] + 0.00161446 prot_P62095 [chloroplast] + 0.00152104 prot_P62100 [chloroplast] + 0.00138054 prot_P62109 [chloroplast] + 0.00172321 prot_P62113 [chloroplast] -> O2, oxygen [chloroplast] + 4 H+, proton [thylakoidLumen] + 2 Plastoquinol-9 [chloroplast]
   Genes: ATIshikawa_CG10140 and ATIshikawa_CG10200 and ATIshikawa_CG10640 and ATIshikawa_CG11170 and ATIshikawa_CG11340 and ATIshikawa_CG11350 and ATIshikawa_1G15610 and ATIshikawa_1G42930 and ATIshikawa_1G60460 and ATIshikawa_1G71010 and ATIshikawa_2G14360 and ATIshikawa_2G29790 and ATIshikawa_3G30240 and ATIshikawa_4G28850 and ATIshikawa_5G64990 and AtCg00070 and AtCg00080 and AtCg00220 and AtCg00300 and AtCg00550 and AtCg00560 and AtCg00570 and AtCg00690 and AtCg00700

964. photosystem II (PSII_h_EXP_370), EC 1.10.3.9
   2 H2O, water [chloroplast] + 4 H+, proton [chloroplast] + 4 Photon [chloroplast] + 2 Plastoquinone-9 [chloroplast] + 0.00586738 prot_G00210 [chloroplast] + 0.00847227 prot_G00221 [chloroplast] + 0.0043989 prot_G00256 [chloroplast] + 0.00851752 prot_G00338 [chloroplast] + 0.00354605 prot_G00504 [chloroplast] + 0.00411388 prot_G00621 [chloroplast] + 0.00334461 prot_G00713 [chloroplast] + 0.0106049 prot_G00799 [chloroplast] + 0.00721216 prot_G01132 [chloroplast] + 0.0263364 prot_G01553 [chloroplast] + 0.0033811 prot_G01571 [chloroplast] + 0.0118793 prot_G01577 [chloroplast] + 0.00330264 prot_G01630 [chloroplast] + 0.0112498 prot_G01666 [chloroplast] + 0.0170967 prot_G01700 [chloroplast] + 0.00150243 prot_P56781 [chloroplast] + 0.0025454 prot_P56782 [chloroplast] + 0.00239724 prot_P56790 [chloroplast] + 0.00163125 prot_P60129 [chloroplast] + 0.00139477 prot_P61839 [chloroplast] + 0.00161446 prot_P62095 [chloroplast] + 0.00152104 prot_P62100 [chloroplast] + 0.00138054 prot_P62109 [chloroplast] + 0.00172321 prot_P62113 [chloroplast] -> O2, oxygen [chloroplast] + 4 H+, proton [thylakoidLumen] + 2 Plastoquinol-9 [chloroplast]
   Genes: ATIshikawa_CG10010 and ATIshikawa_CG10200 and ATIshikawa_CG10790 and ATIshikawa_CG11170 and ATIshikawa_CG11180 and ATIshikawa_CG11470 and ATIshikawa_1G15610 and ATIshikawa_1G42930 and ATIshikawa_1G60460 and ATIshikawa_1G71010 and ATIshikawa_2G14360 and ATIshikawa_2G29790 and ATIshikawa_3G30240 and ATIshikawa_3G46160 and ATIshikawa_4G28850 and AtCg00070 and AtCg00080 and AtCg00220 and AtCg00300 and AtCg00550 and AtCg00560 and AtCg00570 and AtCg00690 and AtCg00700

965. photosystem II (PSII_h_EXP_371), EC 1.10.3.9
   2 H2O, water [chloroplast] + 4 H+, proton [chloroplast] + 4 Photon [chloroplast] + 2 Plastoquinone-9 [chloroplast] + 0.00586738 prot_G00210 [chloroplast] + 0.00847227 prot_G00221 [chloroplast] + 0.0043989 prot_G00256 [chloroplast] + 0.00851752 prot_G00338 [chloroplast] + 0.00354605 prot_G00504 [chloroplast] + 0.00411388 prot_G00621 [chloroplast] + 0.00334461 prot_G00713 [chloroplast] + 0.0106049 prot_G00799 [chloroplast] + 0.00721216 prot_G01132 [chloroplast] + 0.0170967 prot_G01548 [chloroplast] + 0.0033811 prot_G01571 [chloroplast] + 0.0118793 prot_G01577 [chloroplast] + 0.00330264 prot_G01630 [chloroplast] + 0.0112498 prot_G01666 [chloroplast] + 0.0254697 prot_G01707 [chloroplast] + 0.00150243 prot_P56781 [chloroplast] + 0.0025454 prot_P56782 [chloroplast] + 0.00239724 prot_P56790 [chloroplast] + 0.00163125 prot_P60129 [chloroplast] + 0.00139477 prot_P61839 [chloroplast] + 0.00161446 prot_P62095 [chloroplast] + 0.00152104 prot_P62100 [chloroplast] + 0.00138054 prot_P62109 [chloroplast] + 0.00172321 prot_P62113 [chloroplast] -> O2, oxygen [chloroplast] + 4 H+, proton [thylakoidLumen] + 2 Plastoquinol-9 [chloroplast]
   Genes: ATIshikawa_CG10010 and ATIshikawa_CG10200 and ATIshikawa_CG10510 and ATIshikawa_CG11170 and ATIshikawa_CG11460 and ATIshikawa_CG11470 and ATIshikawa_1G15610 and ATIshikawa_1G42930 and ATIshikawa_1G60460 and ATIshikawa_1G71010 and ATIshikawa_2G14360 and ATIshikawa_2G29790 and ATIshikawa_3G30240 and ATIshikawa_3G46160 and ATIshikawa_4G28850 and AtCg00070 and AtCg00080 and AtCg00220 and AtCg00300 and AtCg00550 and AtCg00560 and AtCg00570 and AtCg00690 and AtCg00700

966. photosystem II (PSII_h_EXP_372), EC 1.10.3.9
   2 H2O, water [chloroplast] + 4 H+, proton [chloroplast] + 4 Photon [chloroplast] + 2 Plastoquinone-9 [chloroplast] + 0.00586738 prot_G00210 [chloroplast] + 0.00847227 prot_G00221 [chloroplast] + 0.0043989 prot_G00256 [chloroplast] + 0.00851752 prot_G00338 [chloroplast] + 0.00354605 prot_G00504 [chloroplast] + 0.00411388 prot_G00621 [chloroplast] + 0.00334461 prot_G00713 [chloroplast] + 0.0106049 prot_G00799 [chloroplast] + 0.00721216 prot_G01132 [chloroplast] + 0.0170967 prot_G01548 [chloroplast] + 0.0033811 prot_G01624 [chloroplast] + 0.00330264 prot_G01630 [chloroplast] + 0.0254697 prot_G01643 [chloroplast] + 0.0112498 prot_G01666 [chloroplast] + 0.0118793 prot_G01703 [chloroplast] + 0.00150243 prot_P56781 [chloroplast] + 0.0025454 prot_P56782 [chloroplast] + 0.00239724 prot_P56790 [chloroplast] + 0.00163125 prot_P60129 [chloroplast] + 0.00139477 prot_P61839 [chloroplast] + 0.00161446 prot_P62095 [chloroplast] + 0.00152104 prot_P62100 [chloroplast] + 0.00138054 prot_P62109 [chloroplast] + 0.00172321 prot_P62113 [chloroplast] -> O2, oxygen [chloroplast] + 4 H+, proton [thylakoidLumen] + 2 Plastoquinol-9 [chloroplast]
   Genes: ATIshikawa_CG10140 and ATIshikawa_CG10200 and ATIshikawa_CG10640 and ATIshikawa_CG11170 and ATIshikawa_CG11190 and ATIshikawa_CG11460 and ATIshikawa_1G15610 and ATIshikawa_1G42930 and ATIshikawa_1G60460 and ATIshikawa_1G71010 and ATIshikawa_2G14360 and ATIshikawa_2G29790 and ATIshikawa_3G30240 and ATIshikawa_3G46160 and ATIshikawa_4G28850 and AtCg00070 and AtCg00080 and AtCg00220 and AtCg00300 and AtCg00550 and AtCg00560 and AtCg00570 and AtCg00690 and AtCg00700

967. photosystem II (PSII_h_EXP_373), EC 1.10.3.9
   2 H2O, water [chloroplast] + 4 H+, proton [chloroplast] + 4 Photon [chloroplast] + 2 Plastoquinone-9 [chloroplast] + 0.00586738 prot_G00210 [chloroplast] + 0.00847227 prot_G00221 [chloroplast] + 0.0043989 prot_G00256 [chloroplast] + 0.00851752 prot_G00338 [chloroplast] + 0.00354605 prot_G00504 [chloroplast] + 0.00411388 prot_G00621 [chloroplast] + 0.00334461 prot_G00713 [chloroplast] + 0.0106049 prot_G00799 [chloroplast] + 0.00721216 prot_G01132 [chloroplast] + 0.0033811 prot_G01571 [chloroplast] + 0.00330264 prot_G01630 [chloroplast] + 0.0254697 prot_G01643 [chloroplast] + 0.0112498 prot_G01666 [chloroplast] + 0.0170967 prot_G01700 [chloroplast] + 0.0118793 prot_G01703 [chloroplast] + 0.00150243 prot_P56781 [chloroplast] + 0.0025454 prot_P56782 [chloroplast] + 0.00239724 prot_P56790 [chloroplast] + 0.00163125 prot_P60129 [chloroplast] + 0.00139477 prot_P61839 [chloroplast] + 0.00161446 prot_P62095 [chloroplast] + 0.00152104 prot_P62100 [chloroplast] + 0.00138054 prot_P62109 [chloroplast] + 0.00172321 prot_P62113 [chloroplast] -> O2, oxygen [chloroplast] + 4 H+, proton [thylakoidLumen] + 2 Plastoquinol-9 [chloroplast]
   Genes: ATIshikawa_CG10140 and ATIshikawa_CG10200 and ATIshikawa_CG10640 and ATIshikawa_CG11170 and ATIshikawa_CG11180 and ATIshikawa_CG11470 and ATIshikawa_1G15610 and ATIshikawa_1G42930 and ATIshikawa_1G60460 and ATIshikawa_1G71010 and ATIshikawa_2G14360 and ATIshikawa_2G29790 and ATIshikawa_3G30240 and ATIshikawa_3G46160 and ATIshikawa_4G28850 and AtCg00070 and AtCg00080 and AtCg00220 and AtCg00300 and AtCg00550 and AtCg00560 and AtCg00570 and AtCg00690 and AtCg00700

968. photosystem II (PSII_h_EXP_374), EC 1.10.3.9
   2 H2O, water [chloroplast] + 4 H+, proton [chloroplast] + 4 Photon [chloroplast] + 2 Plastoquinone-9 [chloroplast] + 0.00586738 prot_G00210 [chloroplast] + 0.00847227 prot_G00221 [chloroplast] + 0.0043989 prot_G00256 [chloroplast] + 0.00851752 prot_G00338 [chloroplast] + 0.00354605 prot_G00504 [chloroplast] + 0.00411388 prot_G00621 [chloroplast] + 0.00334461 prot_G00713 [chloroplast] + 0.0106049 prot_G00799 [chloroplast] + 0.00721216 prot_G01132 [chloroplast] + 0.0118793 prot_G01573 [chloroplast] + 0.0033811 prot_G01624 [chloroplast] + 0.00330264 prot_G01630 [chloroplast] + 0.0254697 prot_G01643 [chloroplast] + 0.0170967 prot_G01661 [chloroplast] + 0.0112498 prot_G01666 [chloroplast] + 0.00150243 prot_P56781 [chloroplast] + 0.0025454 prot_P56782 [chloroplast] + 0.00239724 prot_P56790 [chloroplast] + 0.00163125 prot_P60129 [chloroplast] + 0.00139477 prot_P61839 [chloroplast] + 0.00161446 prot_P62095 [chloroplast] + 0.00152104 prot_P62100 [chloroplast] + 0.00138054 prot_P62109 [chloroplast] + 0.00172321 prot_P62113 [chloroplast] -> O2, oxygen [chloroplast] + 4 H+, proton [thylakoidLumen] + 2 Plastoquinol-9 [chloroplast]
   Genes: ATIshikawa_CG10200 and ATIshikawa_CG10250 and ATIshikawa_CG10640 and ATIshikawa_CG11170 and ATIshikawa_CG11190 and ATIshikawa_CG11340 and ATIshikawa_1G15610 and ATIshikawa_1G42930 and ATIshikawa_1G60460 and ATIshikawa_1G71010 and ATIshikawa_2G14360 and ATIshikawa_2G29790 and ATIshikawa_3G30240 and ATIshikawa_3G46160 and ATIshikawa_4G28850 and AtCg00070 and AtCg00080 and AtCg00220 and AtCg00300 and AtCg00550 and AtCg00560 and AtCg00570 and AtCg00690 and AtCg00700

969. photosystem II (PSII_h_EXP_375), EC 1.10.3.9
   2 H2O, water [chloroplast] + 4 H+, proton [chloroplast] + 4 Photon [chloroplast] + 2 Plastoquinone-9 [chloroplast] + 0.00586738 prot_G00210 [chloroplast] + 0.00847227 prot_G00221 [chloroplast] + 0.0043989 prot_G00256 [chloroplast] + 0.00851752 prot_G00338 [chloroplast] + 0.00354605 prot_G00504 [chloroplast] + 0.00411388 prot_G00621 [chloroplast] + 0.00334461 prot_G00713 [chloroplast] + 0.0106049 prot_G00799 [chloroplast] + 0.00721216 prot_G01132 [chloroplast] + 0.0118793 prot_G01573 [chloroplast] + 0.00330264 prot_G01630 [chloroplast] + 0.0254697 prot_G01643 [chloroplast] + 0.0112498 prot_G01666 [chloroplast] + 0.0170967 prot_G01700 [chloroplast] + 0.0033811 prot_G01706 [chloroplast] + 0.00150243 prot_P56781 [chloroplast] + 0.0025454 prot_P56782 [chloroplast] + 0.00239724 prot_P56790 [chloroplast] + 0.00163125 prot_P60129 [chloroplast] + 0.00139477 prot_P61839 [chloroplast] + 0.00161446 prot_P62095 [chloroplast] + 0.00152104 prot_P62100 [chloroplast] + 0.00138054 prot_P62109 [chloroplast] + 0.00172321 prot_P62113 [chloroplast] -> O2, oxygen [chloroplast] + 4 H+, proton [thylakoidLumen] + 2 Plastoquinol-9 [chloroplast]
   Genes: ATIshikawa_CG10200 and ATIshikawa_CG10250 and ATIshikawa_CG10640 and ATIshikawa_CG11170 and ATIshikawa_CG11180 and ATIshikawa_CG11350 and ATIshikawa_1G15610 and ATIshikawa_1G42930 and ATIshikawa_1G60460 and ATIshikawa_1G71010 and ATIshikawa_2G14360 and ATIshikawa_2G29790 and ATIshikawa_3G30240 and ATIshikawa_3G46160 and ATIshikawa_4G28850 and AtCg00070 and AtCg00080 and AtCg00220 and AtCg00300 and AtCg00550 and AtCg00560 and AtCg00570 and AtCg00690 and AtCg00700